AGORA2 Escherichia coli 5 2239: Pyruvate metabolism
Organism: Escherichia coli 5 2239
35 reactions and 68 genes.

- H2O + S-(2-Hydroxyacyl)glutathione ⇌ 2-Hydroxy carboxylate + Reduced glutathione in the cytosol. S-(2-Hydroxyacyl)glutathione hydrolase, encoded by WP_000286494.1.
- Reduced glutathione + methylglyoxal → (R)-S-lactoylglutathionate(1-) in the cytosol. Lactoylglutathione Lyase (EC 4.4.1.5), encoded by WP_001237796.1 or BD27_RS13340. Rhea 19072; KEGG R02530; MetaNetX MNXR100355.
- H2O + (R)-S-lactoylglutathionate(1-) → Reduced glutathione + H+ + D-lactate in the cytosol. Hydroxyacylglutathione Hydrolase (EC 3.1.2.6), encoded by (BD27_RS02430 or WP_001052715.1) or WP_000286494.1. Rhea 25248; KEGG R01736; MetaNetX MNXR100353.
- 2 Ferricytochrome c + D-lactate → 2 Ferrocytochrome C + 2 H+ + Pyruvate in the cytosol. D-Lactate dehydrogenase irreversible (EC 1.1.2.4, 1.1.2.5), encoded by BD27_RS11690 or WP_000097342.1 or BD27_RS16190. MetaNetX MNXR68632.
- 2-Oxobutanoate + H+ + Pyruvate → (S)-2-Aceto-2-hydroxybutanoate + CO2 in the cytosol. 2-aceto-2-hydroxybutanoate synthase (EC 2.2.1.6), encoded by WP_000751612.1 or WP_000168421.1. MetaNetX MNXR76182.
- Propanal + Pyruvate ⇌ 4-Hydroxy-2-oxohexanoate in the cytosol. 4-hydroxy-2-oxohexanoate pyruvate-lyase (propanal-forming), encoded by WP_001013510.1 or BD27_RS03675.
- D-lactate + NAD+ ⇌ H+ + NADH + Pyruvate in the cytosol. D-Lactate Dehydrogenase (EC 1.1.1.28), encoded by (BD27_RS11690 or WP_000097342.1 or BD27_RS16190) or (WP_000097342.1 or BD27_RS16190 or BD27_RS11690). Rhea 16372; KEGG R00704; MetaNetX MNXR101037.
- CoA + Pyruvate → Acetyl-CoA + Formate in the cytosol. pyruvate formate lyase (EC 2.3.1.54), encoded by (BD27_RS21250 or BD27_RS26000) or (BD27_RS26005 or BD27_RS06825 or BD27_RS06390). MetaNetX MNXR4175.
- Acetaldehyde + CoA + NAD+ ⇌ Acetyl-CoA + H+ + NADH in the cytosol. acetaldehyde dehydrogenase (acetylating) (EC 1.2.1.10), encoded by BD27_RS17790 or BD27_RS10405 or WP_000044300.1. MetaNetX MNXR353.
- Acetyl-CoA + Carboxybiotin-carboxyl-carrier protein → Holocarboxylase (biotin covalent bound to Lys residue of apoC) + Malonyl-CoA in the cytosol. Acetyl-CoA:carbon-dioxide ligase (ADP-forming) (EC 6.4.1.2), encoded by BD27_RS02280 and BD27_RS17140. MetaNetX MNXR48676.
- Acetyl-CoA + CO2 + Reduced ferredoxin ⇌ CoA + Oxidized ferredoxin + H+ + Pyruvate in the cytosol. Pyruvate-flavodoxin oxidoreductase (EC 1.2.7.-) (EC 1.2.7.1), encoded by BD27_RS11675. MetaNetX MNXR84837.
- H2O + Pyruvate + Ubiquinone-8 → Acetate + CO2 + Ubiquinol-8 in the cytosol. pyruvate oxidase (EC 1.2.2.2), encoded by BD27_RS06670. MetaNetX MNXR55841.
- Acetate + ATP ⇌ Acetyl phosphate + ADP in the cytosol. acetate kinase (EC 2.7.2.1), encoded by (BD27_RS17040 or BD27_RS21255 or WP_000095707.1) or (WP_001301837.1 or BD27_RS21255). MetaNetX MNXR390.
- Acetyl phosphate + H2O → Acetate + H+ + phosphate in the cytosol. acylphosphatase (2) (EC 3.6.1.7), encoded by BD27_RS07170. MetaNetX MNXR461.
- Acetate + Diphosphate → Acetyl phosphate + phosphate in the cytosol. Pyrophosphate:acetate phosphotransferase, encoded by WP_000855395.1 or WP_000038002.1 or BD27_RS03495 or WP_000661633.1 or BD27_RS04585. MetaNetX MNXR8294.
- Acetyl-CoA + phosphate ⇌ Acetyl phosphate + CoA in the cytosol. phosphotransacetylase (EC 2.3.1.8), encoded by WP_000582946.1 or BD27_RS17045 or WP_000086716.1. MetaNetX MNXR4502.
- H+ + O2 + phosphate + Pyruvate → Acetyl phosphate + CO2 + Hydrogen peroxide in the cytosol. pyruvate oxidase (EC 1.2.3.3), encoded by WP_001470618.1. MetaNetX MNXR4372.
- Formate + H+ → CO2 + Hydrogen in the cytosol. Formate-hydrogen lyase (EC 1.2.1.2, 1.12.1.2), no gene assigned. MetaNetX MNXR68996.
- D-lactate + Ubiquinone-8 → Pyruvate + Ubiquinol-8 in the cytosol. D-lactate dehydrogenase (EC 1.1.2.4), encoded by BD27_RS11690 or BD27_RS16190 or WP_000097342.1. MetaNetX MNXR69308.
- Aminoacetaldehyde + H2O + NAD+ ⇌ Glycine + 2 H+ + NADH in the cytosol. aldehyde dehydrogenase (aminoacetaldehyde, nad[c]) (EC 1.2.1.3), encoded by WP_000048659.1 or WP_000115947.1 or WP_001075665.1 or WP_000153502.1 or WP_001301920.1. MetaNetX MNXR27865.
- (R)-Acetoin ⇌ (S)-Acetoin in the cytosol. (R)-Acetoin racemase, encoded by BD27_RS22505 or WP_000816280.1.
- CO2 + NADH + Succinyl-CoA → 2-Oxoglutarate + CoA + NAD+ in the cytosol. 2-Oxogluterate synthase (EC 1.2.4.2, 1.8.1.4, 2.3.1.61), encoded by BD27_RS05525 or BD27_RS05530. MetaNetX MNXR595.
- D-Glyceraldehyde + H+ + NADH ⇌ Glycerol + NAD+ in the cytosol. alcohol dehydrogenase (glycerol) (EC 1.1.1.1), encoded by (BD27_RS23770 or BD27_RS03535 or BD27_RS12110 or BD27_RS27690 or BD27_RS10405) or WP_001186359.1. MetaNetX MNXR68334.
- (S)-lactaldehyde + NAD+ → H+ + methylglyoxal + NADH in the cytosol. Alcohol Dehydrogenase (L-Lactaldehyde) (EC 1.1.1.21, 1.1.1.6), encoded by WP_001186359.1. KEGG R10715; MetaNetX MNXR95715.
- H2O + (S)-lactaldehyde + NAD+ → 2 H+ + L-lactate + NADH in the cytosol. Lactaldehyde Dehydrogenase (EC 1.2.1.22), encoded by BD27_RS23760 or BD27_RS11785. Rhea 14280; KEGG R01446; MetaNetX MNXR101018.
- L-lactate → Acetaldehyde + Formate in the cytosol. S lactate acetaldehyde lyase formate forming, encoded by BD27_RS01205.
- 2 Ferricytochrome c + L-lactate → 2 Ferrocytochrome C + 2 H+ + Pyruvate in the cytosol. L-Lactate dehydrogenase, irreversible, encoded by BD27_RS23865.
- L-lactate + Ubiquinone-8 → Pyruvate + Ubiquinol-8 in the cytosol. L-Lactate dehydrogenase (ubiquinone) (EC 1.1.2.3), encoded by BD27_RS23865. MetaNetX MNXR55668.
- L-lactate + Menaquinone 8 → Menaquinol 8 + Pyruvate in the cytosol. L-Lactate dehydrogenase (menaquinone) (EC 1.1.2.3), encoded by BD27_RS23865. MetaNetX MNXR69304.
- glycolaldehyde + H+ + NADH ⇌ 1,2-Ethanediol + NAD+ in the cytosol. Lactaldehyde reductase (glycolaldehyde), encoded by WP_000013588.1 or BD27_RS19510. MetaNetX MNXR14888.
- L-malate + NADP+ → CO2 + NADPH + Pyruvate in the cytosol. Malic Enzyme (NADP) (EC 1.1.1.40), encoded by BD27_RS17830. Rhea 18256; KEGG R00216; MetaNetX MNXR101443.
- glycerone + Phosphoenolpyruvate → Dihydroxyacetone phosphate + Pyruvate in the cytosol. Dihydroxyacetone phosphotransferase (EC 2.7.1.121), encoded by BD27_RS10165 or BD27_RS10165 or BD27_RS10165 or BD27_RS10170 or BD27_RS10165 or BD27_RS10175. MetaNetX MNXR1539.
- Dihydroxyacetone phosphate → methylglyoxal + phosphate in the cytosol. Methylglyoxal Synthase (EC 4.2.3.3), encoded by BD27_RS07140 or WP_000424181.1. Rhea 17940; KEGG R01016; MetaNetX MNXR101551.
- CO2 + H2O + Phosphoenolpyruvate → H+ + Oxaloacetate + phosphate in the cytosol. phosphoenolpyruvate carboxylase (EC 4.1.1.31), encoded by WP_001005582.1 or BD27_RS26025.
- Oxaloacetate + Diphosphate → CO2 + Phosphoenolpyruvate + phosphate in the cytosol. Pyrophosphate:oxaloacetate carboxy-lyase (transphosphorylating), encoded by WP_000122080.1 or BD27_RS20220. MetaNetX MNXR6073.

Genes: WP_000286494.1, WP_000048659.1, WP_000115947.1, WP_001075665.1, WP_000153502.1, WP_001301920.1, BD27_RS17790, BD27_RS10405, WP_000044300.1, BD27_RS02280, BD27_RS17140, WP_000751612.1, WP_000168421.1, BD27_RS17040, BD27_RS21255, WP_000095707.1, WP_001301837.1, BD27_RS22505, WP_000816280.1, BD27_RS07170, BD27_RS05525, BD27_RS05530, BD27_RS23770, BD27_RS03535, BD27_RS12110, BD27_RS27690, WP_001186359.1, BD27_RS10165, BD27_RS10170, BD27_RS10175, BD27_RS11690, WP_000097342.1, BD27_RS16190, BD27_RS02430, WP_001052715.1, WP_001013510.1, BD27_RS03675, BD27_RS01205, BD27_RS23760, BD27_RS11785, WP_000013588.1, BD27_RS19510, WP_001237796.1, BD27_RS13340, BD27_RS23865, BD27_RS17830, BD27_RS07140, WP_000424181.1, BD27_RS21250, BD27_RS26000, BD27_RS26005, BD27_RS06825, BD27_RS06390, BD27_RS11675, BD27_RS06670, WP_001005582.1, BD27_RS26025, WP_000855395.1, WP_000038002.1, BD27_RS03495, WP_000661633.1, BD27_RS04585, WP_000122080.1, BD27_RS20220, WP_000582946.1, BD27_RS17045, WP_000086716.1, WP_001470618.1